One subsystem of AGORA2 Escherichia coli C844 97, a genome-scale metabolic model of Escherichia coli C844 97, version 2.01: 16 reactions and 19 genes.

1. ATP phosphoribosyltransferase, EC 2.4.2.17
   ATP + 5-Phospho-alpha-D-ribose 1-diphosphate → Diphosphate + 1-(5-Phosphoribosyl)-ATP  (cytosol)
   Genes: 1126932.3.4480_1.peg

2. phosphoribosyl-ATP pyrophosphatase, EC 3.6.1.31
   Water + 1-(5-Phosphoribosyl)-ATP → proton + Diphosphate + 1-(5-Phosphoribosyl)-AMP  (cytosol)
   Genes: 1126932.3.4473_5_4.peg

3. phosphoribosyl-AMP cyclohydrolase, EC 3.5.4.19
   Water + 1-(5-Phosphoribosyl)-AMP → 1-(5-Phosphoribosyl)-5-[(5-phosphoribosylamino)methylideneamino]imidazole-4-carboxamide  (cytosol)
   Genes: 1126932.3.4473_5_4.peg

4. 1-(5-phosphoribosyl)-5-[(5-phosphoribosylamino)methylideneamino)imidazole-4-carboxamide isomerase, EC 5.3.1.16
   1-(5-Phosphoribosyl)-5-[(5-phosphoribosylamino)methylideneamino]imidazole-4-carboxamide ⇌ 5-[(5-phospho-1-deoxyribulos-1-ylamino)methylideneamino]-1-(5-phosphoribosyl)imidazole-4-carboxamide  (cytosol)
   Genes: 1126932.3.4475_6.peg

5. Imidazole-glycerol-3-phosphate synthase, EC 2.4.2.-
   L-glutamine + 5-[(5-phospho-1-deoxyribulos-1-ylamino)methylideneamino]-1-(5-phosphoribosyl)imidazole-4-carboxamide → 5-Amino-1-(5-Phospho-D-ribosyl)imidazole-4-carboxamide + D-erythro-1-(Imidazol-4-yl)glycerol 3-phosphate + L-glutamate + proton  (cytosol)
   Genes: 1126932.3.4476_7.peg

6. imidazoleglycerol-phosphate dehydratase, EC 4.2.1.19
   D-erythro-1-(Imidazol-4-yl)glycerol 3-phosphate → Water + 3-(Imidazol-4-yl)-2-oxopropyl phosphate  (cytosol)
   Genes: 1126932.3.4477_11_8.peg

7. Histidinol-phosphate aminotransferase (EC 2.6.1.9)
   2-Oxoglutarate + L-Histidinol phosphate ⇌ L-glutamate + 3-(Imidazol-4-yl)-2-oxopropyl phosphate  (cytosol)
   Genes: 1126932.3.4478_9.peg

8. formimidoylglutamase, EC 3.5.3.8
   N-Formimidoyl-L-glutamate + Water + proton → Formamide + L-glutamate  (cytosol)
   Genes: ECC84497_RS17715

9. histidinol-phosphatase, EC 3.1.3.15
   Water + L-Histidinol phosphate → L-Histidinol + hydrogenphosphate  (cytosol)
   Genes: 1126932.3.4477_11_8.peg

10. histidinol dehydrogenase, EC 1.1.1.23
   Water + L-Histidinol + 2 Nicotinamide adenine dinucleotide → 3 proton + L-histidine + 2 Nicotinamide adenine dinucleotide - reduced  (cytosol)
   Genes: 1126932.3.4479_15.peg

11. Histidine Decarboxylase, EC 4.1.1.22, 4.1.1.28
   proton + L-histidine → Carbon dioxide + Histamine  (cytosol)
   Genes: ECC84497_RS22075 or WP_001005586.1

12. L-histidinol:NAD+ oxidoreductase
   L-Histidinol + Nicotinamide adenine dinucleotide ⇌ proton + L-Histidinal + Nicotinamide adenine dinucleotide - reduced  (cytosol)
   Genes: (ECC84497_RS23040 or WP_001346884.1) or (WP_001346884.1 or ECC84497_RS23040)

13. L-histidinal:NAD+ oxidoreductase
   Water + L-Histidinal + Nicotinamide adenine dinucleotide → 2 proton + L-histidine + Nicotinamide adenine dinucleotide - reduced  (cytosol)
   Genes: (ECC84497_RS23040 or WP_001346884.1) or (WP_001346884.1 or ECC84497_RS23040)

14. Imidazole Acetaldeyde Dehydrogenase, EC 1.2.1.3
   Water + imidazole-4-acetaldehyde + Nicotinamide adenine dinucleotide → 2 proton + imidazol-4-ylacetate + Nicotinamide adenine dinucleotide - reduced  (cytosol)
   Genes: WP_001065565.1 or WP_001075684.1 or WP_000153502.1 or WP_000183978.1 or WP_000115968.1

15. iad[c] amidohydrolase, EC 3.5.1.4
   Water + Indole-3-acetamide → indole-3-acetate + Ammonium  (cytosol)
   Genes: ECC84497_RS15895

16. N-Formyl-L-aspartate amidohydrolase
   Water + N-Formyl-L-aspartate ⇌ L-aspartate + Formate  (cytosol)
   Genes: ECC84497_RS07690

Subsystem: Histidine metabolism